A KEGG organism pathway
Organism: Chlamydia psittaci WC (Prokaryotes > Bacteria > Chlamydiota > Chlamydia)
Genes are placed on KEGG's reference pathway by orthology. The organism may not use every step.

Genes:
B603_0424: exonuclease, DNA polymerase III, epsilon subunit family domain protein [K02342; EC 2.7.7.7]
B603_0100: exonuclease, DNA polymerase III, epsilon subunit family domain protein [K02342; EC 2.7.7.7]
dnaE (B603_0088): DNA polymerase III, alpha subunit [K02337; EC 2.7.7.7]
dnaX_1 (B603_0561): DNA polymerase III subunit gamma/tau [K02343; EC 2.7.7.7]
dnaX (B603_0370): DNA polymerase III, subunits gamma and tau [K02343; EC 2.7.7.7]
B603_0455: DNA polymerase III, delta subunit [K02340; EC 2.7.7.7]
dnaN (B603_0495): DNA polymerase III, beta subunit [K02338; EC 2.7.7.7]
B603_p0006: dnaB-like helicase N terminal domain protein [K02314; EC 5.6.2.3]
dnaB (B603_0141): replicative DNA helicase [K02314; EC 5.6.2.3]
dnaG (B603_0890): DNA primase [K02316; EC 2.7.7.101]
ssb (B603_0452): single-strand binding family protein [K03111]
B603_0708: ribonuclease HII family protein [K03470; EC 3.1.26.4]
B603_0332: ribonuclease HIII [K03471; EC 3.1.26.4]
ligA (B603_0669): DNA ligase, NAD-dependent [K01972; EC 6.5.1.2]

This pathway is DNA replication - Chlamydia psittaci WC.
KEGG pathway cpsw03030
Class: Genetic Information Processing > Replication and repair
